A KEGG organism pathway
Organism: Prochlorococcus sp. MIT 0801 (Prokaryotes > Bacteria > Cyanobacteriota > Prochlorococcus)
Genes are placed on KEGG's reference pathway by orthology. The organism may not use every step.

Reaction sequence 1
(1) Malonyl-[acyl-carrier protein] => Malonyl-[acp] methyl ester. S-Adenosyl-L-methionine + Malonyl-[acyl-carrier protein] <=> S-Adenosyl-L-homocysteine + Malonyl-[acp] methyl ester (R09543, EC 2.1.1.197). Catalysed by malonyl-CoA O-methyltransferase: EW15_1923.
(2) Malonyl-[acp] methyl ester => 3-Ketoglutaryl-[acp] methyl ester. Malonyl-[acp] methyl ester + Malonyl-[acyl-carrier protein] <=> 3-Ketoglutaryl-[acp] methyl ester + CO2 + Acyl-carrier protein (R10115, EC 2.3.1.179). Catalysed by 3-oxoacyl-[acyl-carrier-protein] synthase II: EW15_2132.
(3) 3-Ketoglutaryl-[acp] methyl ester => 3-Hydroxyglutaryl-[acp] methyl ester. 3-Ketoglutaryl-[acp] methyl ester + NADPH + H+ <=> 3-Hydroxyglutaryl-[acp] methyl ester + NADP+ (R10116, EC 1.1.1.100). Catalysed by 3-oxoacyl-[acyl-carrier protein] reductase: EW15_0548.
(4) 3-Hydroxyglutaryl-[acp] methyl ester => Enoylglutaryl-[acp] methyl ester. 3-Hydroxyglutaryl-[acp] methyl ester <=> Enoylglutaryl-[acp] methyl ester + H2O (R10117, EC 4.2.1.59). Catalysed by 3-hydroxyacyl-[acyl-carrier-protein] dehydratase: EW15_1820.
(5) Enoylglutaryl-[acp] methyl ester => Glutaryl-[acp] methyl ester. Enoylglutaryl-[acp] methyl ester + NADPH + H+ <=> Glutaryl-[acp] methyl ester + NADP+ (R10118, EC 1.3.1.10). Catalysed by enoyl-[acyl-carrier protein] reductase I: EW15_0375.
(6) Glutaryl-[acp] methyl ester => 3-Ketopimeloyl-[acp] methyl ester. Glutaryl-[acp] methyl ester + Malonyl-[acyl-carrier protein] <=> 3-Ketopimeloyl-[acp] methyl ester + CO2 + Acyl-carrier protein (R10119, EC 2.3.1.179). Catalysed by 3-oxoacyl-[acyl-carrier-protein] synthase II: EW15_2132.
(7) 3-Ketopimeloyl-[acp] methyl ester => 3-Hydroxypimeloyl-[acp] methyl ester. 3-Ketopimeloyl-[acp] methyl ester + NADPH + H+ <=> 3-Hydroxypimeloyl-[acp] methyl ester + NADP+ (R10120, EC 1.1.1.100). Catalysed by 3-oxoacyl-[acyl-carrier protein] reductase: EW15_0548.
(8) 3-Hydroxypimeloyl-[acp] methyl ester => Enoylpimeloyl-[acp] methyl ester. 3-Hydroxypimeloyl-[acp] methyl ester <=> Enoylpimeloyl-[acp] methyl ester + H2O (R10121, EC 4.2.1.59). Catalysed by 3-hydroxyacyl-[acyl-carrier-protein] dehydratase: EW15_1820.
(9) Enoylpimeloyl-[acp] methyl ester => Pimeloyl-[acyl-carrier protein] methyl ester. Enoylpimeloyl-[acp] methyl ester + NADPH + H+ <=> Pimeloyl-[acyl-carrier protein] methyl ester + NADP+ (R10122, EC 1.3.1.10). Catalysed by enoyl-[acyl-carrier protein] reductase I: EW15_0375.
(10) Pimeloyl-[acyl-carrier protein] methyl ester => Pimeloyl-[acyl-carrier protein]. Pimeloyl-[acyl-carrier protein] methyl ester + H2O <=> Pimeloyl-[acyl-carrier protein] + Methanol (R09725, EC 3.1.1.85). Catalysed by pimeloyl-[acyl-carrier protein] methyl ester esterase: EW15_1922.

Reaction sequence 2
(1) Pimeloyl-[acyl-carrier protein] => 8-Amino-7-oxononanoate. Pimeloyl-[acyl-carrier protein] + L-Alanine <=> 8-Amino-7-oxononanoate + Acyl-carrier protein + CO2 (R10124, EC 2.3.1.47). Catalysed by 8-amino-7-oxononanoate synthase: EW15_1921.
(2) New starting compound: Pimeloyl-CoA => 8-Amino-7-oxononanoate. Pimeloyl-CoA + L-Alanine <=> 8-Amino-7-oxononanoate + CoA + CO2 (R03210, EC 2.3.1.47). Catalysed by 8-amino-7-oxononanoate synthase: EW15_1921.
(3) 8-Amino-7-oxononanoate => 7,8-Diaminononanoate. S-Adenosyl-L-methionine + 8-Amino-7-oxononanoate <=> S-Adenosyl-4-methylthio-2-oxobutanoate + 7,8-Diaminononanoate (R03231, EC 2.6.1.62). Catalysed by adenosylmethionine---8-amino-7-oxononanoate aminotransferase: EW15_1925.
(4) 7,8-Diaminononanoate => Dethiobiotin. ATP + 7,8-Diaminononanoate + CO2 <=> ADP + Orthophosphate + Dethiobiotin (R03182, EC 6.3.3.3). Catalysed by dethiobiotin synthetase: EW15_1924.
(5) Dethiobiotin => Biotin. Dethiobiotin + Sulfur donor + 2 S-Adenosyl-L-methionine + 2 e- + 2 H+ <=> Biotin + 2 L-Methionine + 2 5'-Deoxyadenosine (R01078, EC 2.8.1.6). Catalysed by biotin synthase: EW15_1547.

Further reactions
- 8-Amino-7-(carboxyamino)nonanoate => Dethiobiotin. 8-Amino-7-(carboxyamino)nonanoate + ATP <=> Dethiobiotin + ADP + Orthophosphate (R12934, EC 6.3.3.3). Catalysed by dethiobiotin synthetase: EW15_1924.
- Biotin => Biotinyl-5'-AMP. ATP + Biotin <=> Diphosphate + Biotinyl-5'-AMP (R01074, EC 6.3.4.15). Catalysed by BirA family transcriptional regulator, biotin operon repressor / biotin---[acetyl-CoA-carboxylase] ligase: EW15_0517.
- Biotinyl-5'-AMP => Holo-[carboxylase]. Biotinyl-5'-AMP + Apo-[carboxylase] <=> AMP + Holo-[carboxylase] (R05145, EC 6.3.4.15). Catalysed by BirA family transcriptional regulator, biotin operon repressor / biotin---[acetyl-CoA-carboxylase] ligase: EW15_0517.

This pathway is Biotin metabolism - Prochlorococcus sp. MIT 0801.
KEGG pathway prm00780
Class: Metabolism > Metabolism of cofactors and vitamins

Modules complete in this genome
- Biotin biosynthesis, pimeloyl-ACP/CoA => biotin (M00123)
- Pimeloyl-ACP biosynthesis, BioC-BioH pathway, malonyl-ACP => pimeloyl-ACP (M00572)
